# Riboflavin metabolism - Francisella tularensis subsp. tularensis SCHU S4 NR-28534
KEGG pathway ftq00740
Organism: Francisella tularensis subsp. tularensis SCHU S4 NR-28534 (Prokaryotes > Bacteria > other Gammaproteobacteria > Francisella)
The steps and any description are KEGG's general ones. This genome's genes are matched to them by orthology.
Class: Metabolism > Metabolism of cofactors and vitamins

Riboflavin biosynthesis, plants and bacteria, GTP => riboflavin/FMN/FAD (module M00125, partly present)
Step 1: GTP => 2,5-Diamino-6-(5-phospho-D-ribosylamino)pyrimidin-4(3H)-one. GTP + 4 H2O <=> Formate + 2,5-Diamino-6-(5-phospho-D-ribosylamino)pyrimidin-4(3H)-one + 2 Orthophosphate (R00425, EC 3.5.4.25). Catalysed by 3,4-dihydroxy 2-butanone 4-phosphate synthase / GTP cyclohydrolase II: ribB (RO31_1972).
Step 2: 2,5-Diamino-6-(5-phospho-D-ribosylamino)pyrimidin-4(3H)-one => 5-Amino-6-(5'-phosphoribosylamino)uracil. 2,5-Diamino-6-(5-phospho-D-ribosylamino)pyrimidin-4(3H)-one + H2O <=> 5-Amino-6-(5'-phosphoribosylamino)uracil + Ammonia (R03459, EC 3.5.4.26). Catalysed by diaminohydroxyphosphoribosylaminopyrimidine deaminase / 5-amino-6-(5-phosphoribosylamino)uracil reductase: ribD (RO31_1970).
Step 3: 5-Amino-6-(5'-phosphoribosylamino)uracil => 5-Amino-6-(5'-phospho-D-ribitylamino)uracil. 5-Amino-6-(5'-phospho-D-ribitylamino)uracil + NADP+ <=> 5-Amino-6-(5'-phosphoribosylamino)uracil + NADPH + H+ (R03458, EC 1.1.1.193). Catalysed by diaminohydroxyphosphoribosylaminopyrimidine deaminase / 5-amino-6-(5-phosphoribosylamino)uracil reductase: ribD.
Step 4: 5-Amino-6-(5'-phospho-D-ribitylamino)uracil => 5-Amino-6-(1-D-ribitylamino)uracil. Reaction R07280. No gene is listed for this step.
Step 5: New starting compound: D-Ribulose 5-phosphate => L-3,4-Dihydroxybutan-2-one 4-phosphate. D-Ribulose 5-phosphate <=> L-3,4-Dihydroxybutan-2-one 4-phosphate + Formate (R07281, EC 4.1.99.12). Catalysed by 3,4-dihydroxy 2-butanone 4-phosphate synthase / GTP cyclohydrolase II: ribB.
Step 6: 5-Amino-6-(1-D-ribitylamino)uracil + L-3,4-Dihydroxybutan-2-one 4-phosphate => 6,7-Dimethyl-8-(D-ribityl)lumazine. 5-Amino-6-(1-D-ribitylamino)uracil + L-3,4-Dihydroxybutan-2-one 4-phosphate <=> 6,7-Dimethyl-8-(D-ribityl)lumazine + 2 H2O + Orthophosphate (R04457, EC 2.5.1.78). Catalysed by 6,7-dimethyl-8-ribityllumazine synthase: ribH (RO31_1973).
Step 7: 6,7-Dimethyl-8-(D-ribityl)lumazine => Riboflavin. 2 6,7-Dimethyl-8-(D-ribityl)lumazine <=> Riboflavin + 5-Amino-6-(1-D-ribitylamino)uracil (R00066, EC 2.5.1.9). Catalysed by riboflavin synthase: ribE (RO31_1971).
Step 8: Riboflavin => FMN. ATP + Riboflavin <=> ADP + FMN (R00549, EC 2.7.1.26). Catalysed by riboflavin kinase / FMN adenylyltransferase: ribF (RO31_1052).
Step 9: FMN => FAD. ATP + FMN <=> Diphosphate + FAD (R00161, EC 2.7.7.2). Catalysed by riboflavin kinase / FMN adenylyltransferase: ribF.
